One subsystem of AGORA2 Escherichia coli BCE001 MS16, a genome-scale metabolic model of Escherichia coli BCE001 MS16, version 2.01: 6 reactions and 15 genes.

1. Retinol Dehydrogenase (All-Trans), EC 1.1.1.1, 1.1.1.105
   NAD+ + All-trans-Retinol ⇌ H+ + NADH + All-trans-Retinal  (cytosol)
   Genes: ECBCE001MS16_RS00920 or WP_001349988.1 or WP_071596619.1 or ECBCE001MS16_RS20135 or ECBCE001MS16_RS06485 or WP_001443420.1 or ECBCE001MS16_RS23605 or WP_071607984.1 or ECBCE001MS16_RS07910 or WP_000737334.1 or WP_071607983.1

2. Retinal Dehydrogenase, EC 1.2.1.36
   H2O + NAD+ + All-trans-Retinal → 2 H+ + NADH + all-trans-retinoate  (cytosol)
   Genes: ECBCE001MS16_RS07435

3. Retinol Isomerase (11-Cis), EC 5.2.1.7
   All-trans-Retinol ⇌ 11-cis-retinol  (cytosol)
   Genes: WP_001216325.1

4. Long-Chain-Alcohol O-Fatty-Acyltransferase, EC 2.3.1.75, 2.3.1.76, 2.3.1.135
   Palmitoyl-CoA (n-C16:0CoA) + 11-cis-retinol ⇌ 11-Cis-Retinyl-Palmitate + CoA  (cytosol)
   Genes: WP_000086722.1 or ECBCE001MS16_RS12075

5. Acyl-CoA:retinol O-acyltransferase
   Acyl coenzyme A + All-trans-Retinol ⇌ Retinyl Ester + CoA + H+  (cytosol)
   Genes: WP_000086722.1 or ECBCE001MS16_RS12075

6. retinal:NAD+ oxidoreductase
   9-cis-Retinal + H2O + NAD+ ⇌ 9-cis-retinoate + 2 H+ + NADH  (cytosol)
   Genes: ECBCE001MS16_RS07435

Subsystem: Vitamin A metabolism